Path2Models BMID000000142454: Butanoate metabolism
Organism: Escherichia coli O44:H18 (strain 042 / EAEC)
24 reactions and 52 genes.
The model assigns no subsystems; reactions are grouped by the KEGG pathway of their KEGG reaction, so a group may be only a fragment of its pathway. Arrows are two-way because the pipeline did not curate directions.

reaction | equation | compartment | EC | gene rule | PMID
Butanoyl-CoA:oxygen 2-oxidoreductase | H(+) + crotonoyl-CoA(4-) + FADH2 <=> H(+) + butanoyl-CoA + FAD | intracellular | 1.3.3.6, 1.3.8.1, 1.3.8.7, 1.3.99.-, 1.3.99.2, 1.3.99.3 | EC042_0238 | -
butanal:NAD+ oxidoreductase (CoA-acylating) | H(+) + NADH(2-) + butanoyl-CoA <=> butanal + CoA + NAD(+) | intracellular | 1.2.1.10, 1.2.1.57 | EC042_0388 or EC042_1294 | -
R03545 | H(+) + butanal + NADPH <=> butan-1-ol + NADP(+) | intracellular | 1.1.1.- | - | -
R03544 | H(+) + NADH(2-) + butanal <=> butan-1-ol + NAD(+) | intracellular | 1.1.1.- | - | -
(S)-3-Hydroxybutanoyl-CoA:NAD+ oxidoreductase | H(+) + NADH(2-) + acetoacetyl-CoA(4-) <=> (S)-3-hydroxybutanoyl-CoA(4-) + NAD(+) | intracellular | 1.1.1.157, 1.1.1.211, 1.1.1.35 | EC042_2581 or EC042_4224 | -
(S)-3-Hydroxybutanoyl-CoA hydro-lyase | H2O + crotonoyl-CoA(4-) <=> (S)-3-hydroxybutanoyl-CoA(4-) | intracellular | 4.2.1.-, 4.2.1.116, 4.2.1.17, 4.2.1.55 | EC042_2581 or EC042_4224 | -
(S)-3-Hydroxybutanoyl-CoA 3-epimerase | (R)-3-hydroxybutanoyl-CoA(4-) <=> (S)-3-hydroxybutanoyl-CoA(4-) | intracellular | 5.1.2.3 | EC042_2581 or EC042_4224 | -
(S)-3-Hydroxybutanoyl-CoA:NADP+ oxidoreductase | H(+) + acetoacetyl-CoA(4-) + NADPH <=> (S)-3-hydroxybutanoyl-CoA(4-) + NADP(+) | intracellular | 1.1.1.157, 1.1.1.35 | EC042_2581 or EC042_4224 | -
Succinate-semialdehyde:NADP+ oxidoreductase | 2 H(+) + succinate(2-) + NADPH <=> 4-oxobutanoate + H2O + NADP(+) | intracellular | 1.2.1.16, 1.2.1.79 | EC042_2858 or MetaCyc_GCV7_2894_MONOMER | -
butanal:NADP+ oxidoreductase (CoA-acylating) | H(+) + butanoyl-CoA + NADPH <=> butanal + CoA + NADP(+) | intracellular | 1.2.1.10, 1.2.1.57 | - | -
Succinate-semialdehyde:NAD+ oxidoreductase | 2 H(+) + NADH(2-) + succinate(2-) <=> 4-oxobutanoate + H2O + NAD(+) | intracellular | 1.2.1.16, 1.2.1.24 | EC042_2858 | -
(R)-Malate:NAD+ oxidoreductase (decarboxylating) | (R)-malate(2-) + NAD(+) <=> NADH(2-) + CO(2) + pyruvate | intracellular | 1.1.1.83 | EC042_1965 or MetaCyc_GCV7_1978_MONOMER | -
L-glutamate 1-carboxy-lyase (4-aminobutanoate-forming) | H(+) + L-glutamate <=> CO(2) + 4-aminobutanoate | intracellular | 4.1.1.15, 4.1.1.19 | EC042_1625 or EC042_3812 or MetaCyc_GCV7_1636_MONOMER or MetaCyc_GCV7_3856_MONOMER | -
4-aminobutanoate:2-oxoglutarate aminotransferase | 4-oxobutanoate + L-glutamate <=> 4-aminobutanoate + 2-oxoglutarate | intracellular | 2.6.1.19 | EC042_1430 or EC042_2859 or MetaCyc_GCV7_1443_MONOMER or MetaCyc_GCV7_2895_MONOMER | -
4-aminobutyrate transaminase (pyruvate dependent) | 4-oxobutanoate + L-alanine zwitterion <=> 4-aminobutanoate + pyruvate | intracellular | 2.6.1.-, 2.6.1.96 | EC042_1430 or EC042_2859 | -
pyruvate:pyruvate acetaldehydetransferase (decarboxylating) | H(+) + 2 pyruvate <=> CO(2) + 2-acetyllactate | intracellular | 2.2.1.6, 4.1.3.18 | EC042_0079 or EC042_0080 or EC042_4025 or EC042_4026 or EC042_4146 or EC042_4147 or MetaCyc_GCV7_79_MONOMER or MetaCyc_GCV7_80_MONOMER or MetaCyc_GCV7_4071_MONOMER or MetaCyc_GCV7_4072_MONOMER or MetaCyc_GCV7_4199_MONOMER or MetaCyc_GCV7_4200_MONOMER | -
pyruvate:ferredoxin 2-oxidoreductase (CoA-acetylating) | H(+) + CO(2) + reduced ferredoxin + acetyl-CoA(4-) <=> CoA + oxidized ferredoxin + pyruvate | intracellular | 1.2.7.-, 1.2.7.1 | EC042_0113 or EC042_0114 or EC042_0115 or EC042_0912 or EC042_0993 or EC042_3406 or EC042_4326 or EC042_1524 | -
Acetyl-CoA:formate C-acetyltransferase | CoA + pyruvate <=> acetyl-CoA(4-) + formate | intracellular | 1.97.1.4, 2.3.1.54 | EC042_0912 or EC042_0993 or EC042_3406 or EC042_4326 or EC042_0113 or EC042_0114 or EC042_0115 or MetaCyc_GCV7_1003_MONOMER or MetaCyc_GCV7_922_MONOMER or MetaCyc_GCV7_4385_MONOMER | -
Acetyl-CoA:acetyl-CoA C-acetyltransferase | CoA + acetoacetyl-CoA(4-) <=> 2 acetyl-CoA(4-) | intracellular | 2.3.1.16, 2.3.1.9 | EC042_2465 or EC042_3042 | -
Butanoyl-CoA:acetate CoA-transferase | acetyl-CoA(4-) + butyrate <=> butanoyl-CoA + acetate | intracellular | 2.8.3.8 | EC042_2462 or EC042_2463 | -
Butanoyl-CoA:(acceptor) 2,3-oxidoreductase | H(+) + NADH(2-) + crotonoyl-CoA(4-) <=> butanoyl-CoA + NAD(+) | intracellular | 1.3.1.44, 1.3.8.1, 1.3.99.2 | EC042_0238 | -
Butanoate:CoA ligase (AMP-forming) | diphosphate(3-) + AMP + butanoyl-CoA <=> CoA + ATP + butyrate | intracellular | 6.2.1.2, 6.2.1.30 | EC042_2462 or EC042_2463 | -
Succinate:ubiquinone oxidoreductase | succinate(2-) + Ubiquinone <=> Ubiquinol + fumarate(2-) | intracellular | 1.3.5.1 | EC042_0739 or EC042_0740 or EC042_0741 or EC042_0742 or EC042_4627 or EC042_4628 or EC042_4629 or EC042_4630 | -
(3R)-3-Hydroxybutanoyl-CoA hydro-lyase | H2O + crotonoyl-CoA(4-) <=> (R)-3-hydroxybutanoyl-CoA(4-) | intracellular | 1.1.1.36, 4.2.1.55 | - | -